Biotin metabolism in Bacteroides faecis MAJ27
Subsystem of AGORA 1.03 Bacteroides faecis MAJ27, a genome-scale metabolic model of Bacteroides faecis MAJ27. It holds 16 reactions and 13 genes.

1. 8-amino-7-oxononanoate synthase (AOXSr), EC 2.3.1.47
   L-alanine + H+ + Pimeloyl-CoA <=> 8-Amino-7-oxononanoate + CO2 + CoA  (cytosol)
   Genes: g.23927.CDS.3387 or g.23927.CDS.3431

2. adenosylmethionine-8-amino-7-oxononanoate transaminase (AMAOTr), EC 2.6.1.62
   8-Amino-7-oxononanoate + S-Adenosyl-L-methionine <=> S-Adenosyl-4-methylthio-2-oxobutanoate + 7,8-Diaminononanoate  (cytosol)
   Genes: 1077285.3.peg.3925

3. dethiobiotin synthase (DBTS), EC 6.3.3.3
   ATP + CO2 + 7,8-Diaminononanoate => ADP + Dethiobiotin + 3 H+ + phosphate  (cytosol)
   Genes: 1077285.3.peg.3930

4. Biotin synthase (BTS4), EC 2.8.1.6
   S-Adenosyl-L-methionine + Dethiobiotin + Sulfur => Biotin + 5-Deoxyadenosine + H+ + L-methionine  (cytosol)
   Genes: 1077285.3.peg.3925

5. 8-amino-7-oxononanoate synthase (pimeloyl-ACP) (AOXSr2), EC 2.3.1.47
   L-alanine + H+ + Pimeloyl-ACP <=> 8-Amino-7-oxononanoate + acyl carrier protein + CO2  (cytosol)
   Genes: 1077285.3.peg.3201 or 1077285.3.peg.3926

6. biotin-carboxyl-carrier-protein:carbon-dioxide ligase (ADP-forming) (BTNCLi)
   Holocarboxylase (biotin covalent bound to Lys residue of apoC) + ATP + Bicarbonate => ADP + Carboxybiotin-carboxyl-carrier protein + H+ + phosphate  (cytosol)
   Genes: unknown gene and (g.23927.CDS.3226 or g.23927.CDS.3963) and unknown gene and (g.23927.CDS.3088 or g.23927.CDS.4026)

7. Biotinidase (Biotin) (BTND1), EC 3.5.1.12
   Biocytin + H2O => Biotin + L-lysinium(1+)  (cytosol)
   Genes: g.23927.CDS.1182

8. Malonyl-CoA condensation catalyzed by FabH (MALCOACD)
   H+ + Malonyl-[acyl-carrier protein] + Malonyl-CoA methyl ester => 3-ketoglutaryl-ACP methyl ester + CO2 + CoA  (cytosol)
   Genes: 1077285.3.peg.3928

9. 3-ketoacyl-ACP-reductase (FabG) (3OAACPR1)
   3-ketoglutaryl-ACP methyl ester + H+ + NADPH => 3-hydroxyglutaryl-ACP methyl ester + NADP+  (cytosol)
   Genes: 1077285.3.peg.3928

10. 3-hydroxyacyl-ACP-dehydratase (FabZ) (3HACPR1)
   3-hydroxyglutaryl-ACP methyl ester => Enoylglutaryl-ACP methyl ester + H2O  (cytosol)
   Genes: 1077285.3.peg.3928

11. Enoyl-ACP-reductase (FabI) (EACPR1)
   Enoylglutaryl-ACP methyl ester + H+ + NADPH => Glutaryl-ACP methyl ester + NADP+  (cytosol)
   Genes: 1077285.3.peg.3928

12. Glutaryl-ACP condensation catalyzed by FabB or FabF (GACPCD)
   Glutaryl-ACP methyl ester + H+ + Malonyl-[acyl-carrier protein] => 3-ketopimeloyl-ACP methyl ester + acyl carrier protein + CO2  (cytosol)
   Genes: 1077285.3.peg.3928

13. 3-ketoacyl-ACP-reductase (FabG) (3OAACPR2)
   3-ketopimeloyl-ACP methyl ester + H+ + NADPH => 3-hydroxypimeloyl-ACP methyl ester + NADP+  (cytosol)
   Genes: 1077285.3.peg.3928

14. 3-hydroxyacyl-ACP-dehydratase (FabZ) (3HACPR2)
   3-hydroxypimeloyl-ACP methyl ester => Enoylpimeloyl-ACP methyl ester + H2O  (cytosol)
   Genes: 1077285.3.peg.3928

15. Enoyl-ACP-reductase (FabI) (EACPR2)
   Enoylpimeloyl-ACP methyl ester + H+ + NADPH => NADP+ + Pimeloyl-ACP methyl ester  (cytosol)
   Genes: 1077285.3.peg.3928

16. Cleavage of ester from pimeloyl-ACP methyl ester (BioH) (PMACPME)
   H2O + Pimeloyl-ACP methyl ester => H+ + methanol + Pimeloyl-ACP  (cytosol)
   Genes: 1077285.3.peg.3927